Pyruvate metabolism in Escherichia coli str. K-12 substr. MG1655
Subsystem of m9-EX_sbt__D_e:10.0-EX_arg__L_e:10.0Context_Model (extrevaro/e-merlin), a genome-scale metabolic model of Escherichia coli str. K-12 substr. MG1655. It holds 7 reactions and 19 genes.
The model file names no subsystems; reactions are grouped by the subsystem or pathway that their identifiers have in BiGG, VMH, KEGG or MetaCyc, so a group may be only a fragment of its pathway.

1. Acetate kinase, EC 2.7.2.1, 2.7.2.15
   Acetate + ATP C10H12N5O13P3 ⇌ Acetyl phosphate + ADP C10H12N5O10P2  (cytosol)
   Genes: purT [b1849] or ackA [b2296] or tdcD [b3115]

2. Phosphotransacetylase, EC 2.3.1.8
   Acetyl-CoA + Phosphate ⇌ Acetyl phosphate + CoA  (cytosol)
   Genes: pta [b2297] or eutD [b2458]

3. Acetyl-CoA synthetase, EC 6.2.1.1
   Acetate + ATP C10H12N5O13P3 + CoA → Acetyl-CoA + AMP C10H12N5O7P + Diphosphate  (cytosol)
   Genes: acs [b4069]

4. Acetaldehyde dehydrogenase (acetylating), EC 1.2.1.10
   Acetaldehyde + CoA + NAD+ ⇌ Acetyl-CoA + H+ + NADH  (cytosol)
   Genes: mhpF [b0351] or adhE [b1241]

5. Pyruvate synthase
   2 Flavodoxin semi oxidized + CoA + Pyruvate ⇌ Acetyl-CoA + 2 Flavodoxin reduced + CO2 + H+  (cytosol)
   Genes: (fldA [b0684] and ydbK [b1378]) or (ydbK [b1378] and fldB [b2895])

6. Alcohol dehydrogenase (ethanol), EC 1.1.1.1, 1.1.1.71
   Ethanol + NAD+ ⇌ Acetaldehyde + H+ + NADH  (cytosol)
   Genes: frmA [b0356] or adhE [b1241] or adhP [b1478]

7. Pyruvate formate lyase, EC 2.3.1.54
   CoA + Pyruvate → Acetyl-CoA + Formate  (cytosol)
   Genes: (pflA [b0902] and pflB [b0903]) or (pflA [b0902] and tdcE [b3114]) or (pflD [b3951] and pflC [b3952]) or (pflA [b0902] and pflB [b0903] and grcA [b2579])

Genes: mhpF, adhE, purT, ackA, tdcD, acs, frmA, adhP, pflA, pflB, tdcE, pflD, pflC, grcA, fldA, ydbK, fldB, pta, eutD